Pseudomonas_aeruginosa_RSW15_SEED_model (liaochen1988/Source_code_for_Pseudomonas_Metabolomics_Paper): Lysine biosynthesis
Organism: Pseudomonas aeruginosa
8 reactions and 4 genes.
The model file names no subsystems; reactions are grouped by the subsystem or pathway that their identifiers have in BiGG, VMH, KEGG or MetaCyc, so a group may be only a fragment of its pathway.

- L-2-Amino-6-oxopimelate -> H2O + H+ + tetrahydrodipicolinate in the cytosol_0. rxn03012 (EC 3.5.99.-), encoded by unknown gene.
- CoA + N-Succinyl-L-2-amino-6-oxopimelate -> H2O + Succinyl-CoA + tetrahydrodipicolinate in the cytosol_0. Succinyl CoA 2 3 4 5 tetrahydropyridine 2 6 dicarboxylate N succinyltransferase (EC 2.3.1.117), encoded by fig|287.6645.peg.1415 or fig|287.6645.peg.1415.
- H2O + N-Succinyl-L-2,6-diaminopimelate <-> Succinate + LL-2,6-Diaminopimelate in the cytosol_0. N-Succinyl-LL-2,6-diaminoheptanedioate amidohydrolase (EC 3.5.1.18), encoded by fig|287.6645.peg.4491.
- LL-2,6-Diaminopimelate <-> meso-2,6-Diaminopimelate in the cytosol_0. LL-2,6-Diaminoheptanedioate 2-epimerase (EC 5.1.1.7), encoded by fig|287.6645.peg.6196.
- H+ + meso-2,6-Diaminopimelate <-> CO2 + L-Lysine in the cytosol_0. meso 2 6 diaminoheptanedioate carboxy lyase L lysine forming (EC 4.1.1.20), encoded by fig|287.6645.peg.6195.
- meso-2,6-Diaminopimelate + UDP-N-acetylmuramoyl-L-alanyl-D-glutamate + ATP -> H+ + ADP + Phosphate + UDP-N-acetylmuramoyl-L-alanyl-D-gamma-glutamyl-meso-2-6-diaminopimelate in the cytosol_0. UDP N acetylmuramoyl L alanyl D glutamate L meso 2 6 diaminoheptanedioate gamma ligase ADP forming (EC 6.3.2.13), encoded by unknown gene.
- ATP + UDP-N-acetylmuramoyl-L-alanyl-D-gamma-glutamyl-meso-2-6-diaminopimelate + Ala-Ala -> H+ + UDP-N-acetylmuramoyl-L-alanyl-D-glutamyl-6-carboxy-L-lysyl-D-alanyl- D-alanine + Phosphate + ADP in the cytosol_0. UDP N acetylmuramoyl L alanyl D glutamyl meso 2 6 diaminoheptanedioate D alanyl D alanine ligaseADP forming (EC 6.3.2.10, 6.3.2.15), encoded by unknown gene.
- 2-Oxoadipate + L-Glutamate -> L-2-Aminoadipate + 2-Oxoglutarate in the cytosol_0. L-2-Aminoadipate:2-oxoglutarate aminotransferase (EC 2.6.1.39), encoded by unknown gene.